One subsystem of Generated from BioCyc Pathway/Genome Database (bernardnguyen/RetSynth), a genome-scale metabolic model of an organism or community that the file does not name: 5 reactions and 1 gene.

1. RXN-12427, EC 3.2.1.159
   neoagarotetraose + H2O => 3,6-anhydro-alpha-L-galactopyranose + agarotriose  (CCO-CYTOSOL)
   Genes: Zg4663

2. RXN-12426-CPD-13433/WATER//CPD-13430/ALPHA-D-GALACTOSE.45., EC 3.2.1.159
   neoagarobiose + H2O => 3,6-anhydro-alpha-L-galactopyranose + alpha-D-galactose  (CCO-CYTOSOL)
   Genes: Zg4663

3. RXN-12426-CPD-13433/WATER//CPD-13430/GALACTOSE.37., EC 3.2.1.159
   neoagarobiose + H2O => 3,6-anhydro-alpha-L-galactopyranose + beta-D-galactose  (CCO-CYTOSOL)
   Genes: Zg4663

4. 3,6-anhydro-alpha-L-galactosidase, EC 3.2.1.159
   neoagarobiose + H2O => 3,6-anhydro-alpha-L-galactopyranose + Galactose  (CCO-CYTOSOL)
   Genes: Zg4663

5. RXN-12429, EC 3.2.1.159
   neoagarohexaose + H2O => 3,6-anhydro-alpha-L-galactopyranose + agaropentaose  (CCO-CYTOSOL)
   Genes: Zg4663

Subsystem: porphyran degradation